Cardiolipin Biosynthesis CL(10:0/10:0/a-15:0/19:0) (SMP0175617, PW177309)

Organism: Homo sapiens
Category: Metabolite Pathway / Metabolic

Description
Cardiolipin (CL) is an important component of the inner mitochondrial membrane where it constitutes about 20% of the total lipid composition. It is essential for the optimal function of numerous enzymes that are involved in mitochondrial energy metabolism (Wikipedia). Cardiolipin biosynthesis occurs mainly in the mitochondria, but there also exists an alternative synthesis route for CDP-diacylglycerol that takes place in the endoplasmic reticulum. This second route may supplement this pathway. All membrane-localized enzymes are coloured dark green in the image. First, dihydroxyacetone phosphate (or glycerone phosphate) from glycolysis is used by the cytosolic enzyme glycerol-3-phosphate dehydrogenase [NAD(+)] to synthesize sn-glycerol 3-phosphate. Second, the mitochondrial outer membrane enzyme glycerol-3-phosphate acyltransferase esterifies an acyl-group to the sn-1 position of sn-glycerol 3-phosphate to form 1-acyl-sn-glycerol 3-phosphate (lysophosphatidic acid or LPA). Third, the enzyme 1-acyl-sn-glycerol-3-phosphate acyltransferase converts LPA into phosphatidic acid (PA or 1,2-diacyl-sn-glycerol 3-phosphate) by esterifying an acyl-group to the sn-2 position of the glycerol backbone. PA is then transferred to the inner mitochondrial membrane to continue cardiolipin synthesis. Fourth, magnesium-dependent phosphatidate cytidylyltransferase catalyzes the conversion of PA into CDP-diacylglycerol. Fifth, CDP-diacylglycerol--glycerol-3-phosphate 3-phosphatidyltransferase synthesizes phosphatidylglycerophosphate (PGP). Sixth, phosphatidylglycerophosphatase and protein-tyrosine phosphatase dephosphorylates PGP to form phosphatidylglycerol (PG). Last, cardiolipin synthase catalyzes the synthesis of cardiolipin by transferring a phosphatidyl group from a second CDP-diacylglycerol to PG. It requires a divalent metal cation cofactor.

References
PMID 16678169, PMID 21173190, PMID 22409430, PMID 16460752, PMID 24549054, PMID 7772607, PMID 14702039, PMID 17974005